2702.425 (emmamglass/bacterialvaginosis_interactions): Primary bile acid biosynthesis
Organism: Gardnerella vaginalis
4 reactions and 1 gene.
The model file names no subsystems; reactions are grouped by the subsystem or pathway that their identifiers have in BiGG, VMH, KEGG or MetaCyc, so a group may be only a fragment of its pathway.
Identifiers like metg:HT051_02635 are KEGG genes, often of other species, which seem to stand in for this genome's matching genes.

1. Glycochenodeoxycholate amidohydrolase, EC 3.5.1.24
   Glycochenodeoxycholate + H2O ⇌ Glycine + Chenodiol  (cytosol)
   Genes: metg:HT051_02635

2. Glycocholate amidohydrolase, EC 3.5.1.24
   Glycocholate + H2O ⇌ Cholate + Glycine  (cytosol)
   Genes: metg:HT051_02635

3. Taurocholate amidohydrolase, EC 3.5.1.24
   Taurocholate + H2O ⇌ Taurine + Cholate  (cytosol)
   Genes: metg:HT051_02635

4. chenodeoxycholoyltaurine amidohydrolase, EC 3.5.1.24, 3.5.1.74
   Taurochenodeoxycholate + H2O ⇌ Taurine + Chenodiol  (cytosol)
   Genes: metg:HT051_02635